One subsystem of Path2Models BMID000000142568, a genome-scale metabolic model of Bacillus sp. JS: 18 reactions and 20 genes.
The model assigns no subsystems; reactions are grouped by the KEGG pathway of their KEGG reaction, so a group may be only a fragment of its pathway. Arrows are two-way because the pipeline did not curate directions.

1. protoheme IX farnesyltransferase, EC 2.5.1.-
   H2O + heme b + Farnesyl diphosphate ⇌ diphosphate(3-) + ferroheme o  (intracellular)
   Genes: MY9_1320 or MY9_1630

2. R07412
   ferroheme o ⇌ heme a  (intracellular)
   Genes: MY9_1628

3. L-glutamate:tRNA(Glu) ligase (AMP-forming), EC 6.1.1.17, 6.1.1.24
   ATP + L-glutamate + tRNA(Glu) ⇌ diphosphate(3-) + AMP + L-glutamyl-tRNA(Glu)  (intracellular)
   Genes: MY9_0091

4. L-glutamate-semialdehyde: NADP+ oxidoreductase(L-glutamyl-tRNA(Glu)-forming), EC 1.2.1.70
   H(+) + NADPH + L-glutamyl-tRNA(Glu) ⇌ (S)-4-amino-5-oxopentanoic acid zwitterion + NADP(+) + tRNA(Glu)  (intracellular)
   Genes: MY9_2802

5. (S)-4-Amino-5-oxopentanoate 4,5-aminomutase, EC 5.4.3.8
   5-aminolevulinate ⇌ (S)-4-amino-5-oxopentanoic acid zwitterion  (intracellular)
   Genes: MY9_0960 or MY9_2797

6. protoheme ferro-lyase (protoporphyrin-forming), EC 4.99.1.1
   2 H(+) + heme b ⇌ Fe(2+) + Protoporphyrin  (intracellular)
   Genes: MY9_1114

7. S-Adenosyl-L-methionine:uroporphyrin-III C-methyltransferase, EC 4.99.1.4
   H(+) + 2 H(+) + siroheme ⇌ Fe(2+) + sirohydrochlorin  (intracellular)
   Genes: MY9_1708 or MY9_1709

8. S-Adenosyl-L-methionine:uroporphyrin-III C-methyltransferase, EC 1.3.1.76, 2.1.1.107
   H(+) + NADH(2-) + sirohydrochlorin ⇌ NAD(+) + dihydrosirohydrochlorin  (intracellular)
   Genes: MY9_1709

9. S-adenosyl-L-methionine:uroporphyrin-III C-methyltransferase, EC 2.1.1.107
   H(+) + 2 S-adenosyl-L-homocysteine + dihydrosirohydrochlorin ⇌ 2 S-adenosyl-L-methionine + uroporphyrinogen III(8-)  (intracellular)
   Genes: MY9_0338 or MY9_1707

10. coproporphyrinogen-III:S-adenosyl-L-methionine oxidoreductase(decarboxylating), EC 1.3.99.22
   2 CO(2) + 2 5'-deoxyadenosine + protoporphyrinogen(2-) + 2 L-methionine zwitterion ⇌ 2 S-adenosyl-L-methionine + coproporphyrinogen III(4-)  (intracellular)
   Genes: MY9_1079 or MY9_2575

11. Uroporphyrinogen-III carboxy-lyase, EC 4.1.1.37
   4 H(+) + uroporphyrinogen III(8-) ⇌ 4 CO(2) + coproporphyrinogen III(4-)  (intracellular)
   Genes: MY9_1112

12. Uroporphyrinogen I carboxy-lyase, EC 4.1.1.37
   4 H(+) + uroporphyrinogen I ⇌ 4 CO(2) + coproporphyrinogen I  (intracellular)
   Genes: MY9_1112

13. Coproporphyrinogen:oxygen oxidoreductase(decarboxylating), EC 1.3.3.3
   2 H(+) + dioxygen + coproporphyrinogen III(4-) ⇌ 2 CO(2) + 2 H2O + protoporphyrinogen(2-)  (intracellular)
   Genes: MY9_1079 or MY9_2575

14. protoporphyrinogen-IX:oxygen oxidoreductase, EC 1.3.3.4
   3 hydrogen peroxide + Protoporphyrin ⇌ protoporphyrinogen(2-) + 3 dioxygen  (intracellular)
   Genes: MY9_1115

15. protoporphyrinogen IX:menaquinone oxidoreductase, EC 1.3.5.3
   Protoporphyrin + 3 Menaquinol ⇌ protoporphyrinogen(2-) + 3 Menaquinone  (intracellular)
   Genes: MY9_1115

16. Hydroxymethylbilane hydro-lyase(cyclizing), EC 4.2.1.75
   H2O + uroporphyrinogen III(8-) ⇌ preuroporphyrinogen(8-)  (intracellular)
   Genes: MY9_0338 or MY9_1336 or MY9_2799

17. porphobilinogen:(4-[2-carboxyethyl]-3-[carboxymethyl]pyrrol-2-yl)methyltransferase (hydrolysing), EC 2.5.1.61, 4.2.1.24, 4.3.1.8
   H2O + 4 porphobilinogen(1-) ⇌ 4 NH4(+) + preuroporphyrinogen(8-)  (intracellular)
   Genes: MY9_2800

18. 5-aminolevulinate hydro-lyase (adding 5-aminolevulinate and cyclizing; porphobilinogen-forming), EC 4.2.1.24
   H(+) + 2 H2O + porphobilinogen(1-) ⇌ 2 5-aminolevulinate  (intracellular)
   Genes: MY9_2798

Subsystem: Porphyrin and chlorophyll metabolism